Valine, leucine and isoleucine degradation in Lacticaseibacillus rhamnosus
Subsystem of Lactobacillus rhamnosus strain Lr032 (Tjmoutinho/Lactobacillus), a genome-scale metabolic model of Lacticaseibacillus rhamnosus. It holds 4 reactions and 3 genes.
The model file names no subsystems; reactions are grouped by the subsystem or pathway that their identifiers have in BiGG, VMH, KEGG or MetaCyc, so a group may be only a fragment of its pathway.

- 2-Oxoglutarate + L-Isoleucine ⇌ L-Glutamate + 3MOP in the cytosol. L-Isoleucine:2-oxoglutarate aminotransferase (EC 2.6.1.42), encoded by 47715__SBML_DOTaSBML_DOT__peg_._2874.
- 2-Oxoglutarate + L-Valine ⇌ L-Glutamate + 3-Methyl-2-oxobutanoate in the cytosol. L-Valine:2-oxoglutarate aminotransferase (EC 2.6.1.42, 2.6.1.6), encoded by 47715__SBML_DOTaSBML_DOT__peg_._2874.
- 2-Oxoglutarate + L-Leucine ⇌ L-Glutamate + 4MOP in the cytosol. L-Leucine:2-oxoglutarate aminotransferase (EC 2.6.1.42, 2.6.1.6, 2.6.1.67), encoded by 47715__SBML_DOTaSBML_DOT__peg_._2874.
- Acetyl-CoA + Propionyl-CoA ⇌ CoA + 2-Methylacetoacetyl-CoA in the cytosol. acetyl-CoA:propanoyl-CoA 2-C-acetyltransferase (EC 2.3.1.16, 2.3.1.9), encoded by 47715__SBML_DOTaSBML_DOT__peg_._2754 or 47715__SBML_DOTaSBML_DOT__peg_._497.